Nucleotide interconversion in Loigolactobacillus coryniformis
Subsystem of Lactobacillus_coryniformis_subsp_coryniformis_CECT_5711 (opencobra/cobratoolbox), a genome-scale metabolic model of Loigolactobacillus coryniformis. It holds 56 reactions and 39 genes.

reaction | equation | compartment | EC | gene rule | PMID
ADD: adenine deaminase | H2O + H+ + Adenine -> Ammonium + Hypoxanthine | cytosol | 3.5.4.2 | g.25201.CDS.337 or g.25201.CDS.2431 | -
HXAND: hypoxanthine dehydrogenase | H2O + NAD+ + Hypoxanthine -> H+ + NADH + Xanthine | cytosol | 1.17.1.4 | g.25201.CDS.1782 or g.25201.CDS.1731 or g.25201.CDS.1576 | -
ADK1: adenylate kinase | ATP + AMP <-> 2 ADP | cytosol | 2.7.4.3 | g.25201.CDS.1233 | -
ADNK1: adenosine kinase | ATP + Adenosine -> H+ + AMP + ADP | cytosol | 2.7.1.20, 2.7.1.74 | g.25201.CDS.1752 | -
ADPRDP: ADPribose diphosphatase | H2O + ADPribose -> 2 H+ + AMP + alpha-D-Ribose 5-phosphate | cytosol | 3.6.1.13 | g.25201.CDS.1003 or g.25201.CDS.111 | -
BPNT: 3',5'-bisphosphate nucleotidase | H2O + adenosine 3',5'-bismonophosphate(4-) -> phosphate + AMP | cytosol | 3.1.3.7, 3.1.3.97 | unknown gene | -
CYTDK1: ATPcytidine 5-phosphotransferase | ATP + Cytidine -> H+ + ADP + CMP | cytosol | 2.7.1.213, 2.7.1.48 | g.25201.CDS.2234 | -
CYTDK2: cytidine kinase (GTP) | GTP + Cytidine -> H+ + GDP + CMP | cytosol | 2.7.1.213, 2.7.1.48 | g.25201.CDS.2234 | -
CYTK1: cytidylate kinase (CMP) | ATP + CMP <-> ADP + CDP | cytosol | 2.7.4.14, 2.7.4.25 | g.25201.CDS.1729 | -
NDPK3: nucleoside-diphosphate kinase (ATP:CDP) | ATP + CDP <-> ADP + CTP | cytosol | 2.7.4.6 | - | -
RNTR3: ribonucleoside-triphosphate reductase (CTP) | Reduced thioredoxin + CTP -> H2O + Oxidized thioredoxin + dCTP | cytosol | 1.17.4.2 | g.25201.CDS.1861 | -
NDPK7: nucleoside-diphosphate kinase (ATP:dCDP) | ATP + dCDP <-> ADP + dCTP | cytosol | 2.7.4.6 | - | -
RNDR3: ribonucleoside-diphosphate reductase (CDP) | Reduced thioredoxin + CDP -> H2O + Oxidized thioredoxin + dCDP | cytosol | 1.17.4.1 | g.25201.CDS.1466 and g.25201.CDS.2771 and g.25201.CDS.1878 | -
CYTK2: cytidylate kinase (dCMP) | ATP + dCMP <-> ADP + dCDP | cytosol | 2.7.4.13, 2.7.4.14, 2.7.4.25 | g.25201.CDS.1729 | -
DADA: Deoxyadenosine deaminase | H2O + H+ + 2-deoxyadenosine -> Ammonium + Deoxyinosine | cytosol | 3.5.4.4 | g.25201.CDS.2118 | -
DADNK: deoxyadenosine kinase | ATP + 2-deoxyadenosine -> H+ + ADP + dAMP(2-) | cytosol | 2.7.1.145, 2.7.1.74, 2.7.1.76 | (g.25201.CDS.1643 or g.25201.CDS.2316) and (g.25201.CDS.1643 or g.25201.CDS.2316) | -
r0345: ATP:AMP phosphotransferase Purine metabolism EC:2.7.4.11 | ATP + dAMP(2-) <-> ADP + dADP | cytosol | - | g.25201.CDS.1233 | -
GK2: guanylate kinase (GMPdATP) | GMP + dATP <-> GDP + dADP | cytosol | 2.7.4.8 | g.25201.CDS.669 or g.25201.CDS.128 | -
NDPK8: Nucleoside-diphosphate kinase (ATP:dADP) | ATP + dADP <-> ADP + dATP | cytosol | 2.7.4.6 | - | -
DURIK1: deoxyuridine kinase (ATP:Deoxyuridine) | ATP + Deoxyuridine -> H+ + ADP + dUMP | cytosol | 2.7.1.145, 2.7.1.21 | g.25201.CDS.2251 | -
TMDS: thymidylate synthase | dUMP + 5,10-Methylenetetrahydrofolate -> 7,8-Dihydrofolate + dTMP | cytosol | 2.1.1.45 | g.25201.CDS.2426 | -
DTMPK: dTMP kinase | ATP + dTMP -> ADP + dTDP | cytosol | 2.7.4.12, 2.7.4.13, 2.7.4.9 | g.25201.CDS.1645 | -
NDPK4: nucleoside-diphosphate kinase (ATP:dTDP) | ATP + dTDP <-> ADP + dTTP | cytosol | 2.7.4.6 | - | -
URIDK3: ATP:dUMP phosphotransferase | ATP + dUMP <-> ADP + dUDP | cytosol | - | g.25201.CDS.856 or (g.25201.CDS.669 or g.25201.CDS.128) | -
NDPK6: Nucleoside-diphosphate kinase (ATP:dUDP) | ATP + dUDP <-> ADP + dUTP | cytosol | 2.7.4.6 | - | -
DURIPP: deoxyuridine phosphorylase | phosphate + Deoxyuridine <-> uracil + 2-Deoxy-D-ribose 1-phosphate | cytosol | 2.4.2.1, 2.4.2.2, 2.4.2.3 | g.25201.CDS.1816 | -
GNNUC: Guanosine ribohydrolase | H2O + Guanosine -> D-ribose + Guanine | cytosol | 3.2.2.1, 3.2.2.8 | g.25201.CDS.1796 or g.25201.CDS.1098 or g.25201.CDS.1079 or g.25201.CDS.593 | -
INSH: Inosine hydrolase | H2O + Inosine -> Hypoxanthine + D-ribose | cytosol | 3.2.2.1, 3.2.2.2, 3.2.2.8 | g.25201.CDS.1079 or g.25201.CDS.593 or g.25201.CDS.1796 or g.25201.CDS.1098 | -
NDPK1: nucleoside-diphosphate kinase (ATP:GDP) | ATP + GDP <-> GTP + ADP | cytosol | 2.7.4.6 | - | -
NDPK2: nucleoside-diphosphate kinase (ATP:UDP) | ATP + UDP <-> ADP + UTP | cytosol | 2.7.4.6 | - | -
CTPS1: CTP synthase (NH3) | ATP + Ammonium + UTP -> 2 H+ + phosphate + ADP + CTP | cytosol | 6.3.4.2 | g.25201.CDS.484 or g.25201.CDS.1179 | -
CYTDK4: UTPcytidine 5-phosphotransferase | UTP + Cytidine -> H+ + UDP + CMP | cytosol | - | g.25201.CDS.2234 | -
RNTR4: ribonucleoside-triphosphate reductase (UTP) | Reduced thioredoxin + UTP -> H2O + Oxidized thioredoxin + dUTP | cytosol | 1.17.4.2 | g.25201.CDS.1861 | -
RNDR1: ribonucleoside-diphosphate reductase (ADP) | ADP + Reduced thioredoxin -> H2O + Oxidized thioredoxin + dADP | cytosol | 1.17.4.1 | g.25201.CDS.1878 and g.25201.CDS.1466 and g.25201.CDS.2771 | -
RNDR2: ribonucleoside-diphosphate reductase (GDP) | GDP + Reduced thioredoxin -> H2O + Oxidized thioredoxin + dGDP | cytosol | 1.17.4.1 | g.25201.CDS.1878 and g.25201.CDS.1466 and g.25201.CDS.2771 | -
DGK1: deoxyguanylate kinase (dGMP:ATP) | ATP + dGMP <-> ADP + dGDP | cytosol | 2.7.4.12, 2.7.4.13, 2.7.4.8 | (g.25201.CDS.669 or g.25201.CDS.128) or (g.25201.CDS.128 or g.25201.CDS.669) | -
NDPK5: Nucleoside-diphosphate kinase (ATP:dGDP) | ATP + dGDP <-> ADP + dGTP | cytosol | 2.7.4.6 | - | -
NTPTP1: Nucleoside triphosphate tripolyhydrolase | H2O + dGTP -> triphosphate(5-) + Deoxyguanosine | cytosol | 3.1.5.1 | g.25201.CDS.585 | -
r0456: ATP:deoxyguanosine 5-phosphotransferase Purine metabolism EC:2.7.1.113 | ATP + Deoxyguanosine -> H+ + ADP + dGMP | cytosol | - | ((g.25201.CDS.2316 or g.25201.CDS.1643) and (g.25201.CDS.2316 or g.25201.CDS.1643)) or (g.25201.CDS.2316 or g.25201.CDS.1643) | -
ADK2: adenylate kinase (Inorganic triphosphate) | AMP + triphosphate(5-) <-> Diphosphate + ADP | cytosol | 2.7.4.3 | g.25201.CDS.1233 | -
RNDR4: ribonucleoside-diphosphate reductase (UDP) | Reduced thioredoxin + UDP -> H2O + Oxidized thioredoxin + dUDP | cytosol | 1.17.4.1 | g.25201.CDS.1878 and g.25201.CDS.2771 and g.25201.CDS.1466 | -
RNTR1: ribonucleoside-triphosphate reductase (ATP) | ATP + Reduced thioredoxin -> H2O + Oxidized thioredoxin + dATP | cytosol | 1.17.4.2 | g.25201.CDS.1861 | -
RNTR2: ribonucleoside-triphosphate reductase (GTP) | GTP + Reduced thioredoxin -> H2O + Oxidized thioredoxin + dGTP | cytosol | 1.17.4.2 | g.25201.CDS.1861 | -
SADT: sulfate adenylyltransferase | H+ + ATP + sulfate -> Diphosphate + 5'-adenylyl sulfate(2-) | cytosol | 2.7.7.4 | g.25201.CDS.985 or g.25201.CDS.590 | -
ADSK: adenylyl-sulfate kinase | ATP + 5'-adenylyl sulfate(2-) -> H+ + ADP + (2R,3S,4R,5R)-5-(6-amino-9H-purin-9-yl)-4-hydroxy-2-({[(sulfonatooxy)phosphinato]oxy}methyl)oxolan-3-yl phosphate | cytosol | 2.7.1.25 | g.25201.CDS.590 | -
TMDK1: thymidine kinase (ATP:thymidine) | ATP + Thymidine -> H+ + ADP + dTMP | cytosol | 2.7.1.145, 2.7.1.21 | g.25201.CDS.2251 | -
UMPK: UMP kinase | ATP + UMP <-> ADP + UDP | cytosol | 2.7.4.14, 2.7.4.22, 2.7.4.4 | g.25201.CDS.856 or g.25201.CDS.1233 or (g.25201.CDS.128 or g.25201.CDS.669) | -
r1384: Guanosine aminohydrolase EC:3.5.4.15 | H2O + H+ + Guanosine <-> Ammonium + xanthosine | cytosol | 3.5.4.15 | g.25201.CDS.1492 | -
XTSNH: Xanthosine hydrolase | H2O + xanthosine -> D-ribose + Xanthine | cytosol | 3.2.2.1 | g.25201.CDS.1079 or g.25201.CDS.593 or g.25201.CDS.1796 or g.25201.CDS.1098 | -
ADSS: adenylosuccinate synthase | GTP + L-aspartate(1-) + IMP -> 2 H+ + phosphate + GDP + N6-(1,2-Dicarboxyethyl)-AMP | cytosol | 6.3.4.4 | g.25201.CDS.2194 | -
CYTDK3: ITPcytidine 5-phosphotransferase | Cytidine + ITP(3-) -> H+ + CMP + IDP(3-) | cytosol | - | g.25201.CDS.1729 | -
NDPK9: nucleoside-diphosphate kinase (ATP:IDP) | ATP + IDP(3-) <-> ADP + ITP(3-) | cytosol | 2.7.4.6 | - | -
GK1: guanylate kinase (GMP:ATP) | ATP + GMP <-> ADP + GDP | cytosol | 2.7.4.8 | (g.25201.CDS.128 or g.25201.CDS.669) or (g.25201.CDS.128 or g.25201.CDS.669) | -
GMPR: GMP reductase | 2 H+ + NADPH + GMP -> NADP+ + Ammonium + IMP | cytosol | 1.7.1.7 | g.25201.CDS.1189 | -
IMPD: IMP dehydrogenase | H2O + NAD+ + IMP -> H+ + NADH + Xanthosine 5'-phosphate | cytosol | 1.1.1.205 | g.25201.CDS.859 | -
GMPS2: GMP synthase | H2O + ATP + L-glutamine + Xanthosine 5'-phosphate -> 2 H+ + AMP + Diphosphate + L-glutamate(1-) + GMP | cytosol | 6.3.5.2 | g.25201.CDS.1540 | -